Metabolic pathways - Aquitalea sp. USM4 (part 5 of 9)
KEGG pathway aqs01100
Organism: Aquitalea sp. USM4 (Prokaryotes > Bacteria > Betaproteobacteria > Aquitalea)
Projected from a reference pathway through KEGG orthologs, so not all of it need apply to this organism.

C5 isoprenoid biosynthesis, non-mevalonate pathway (module M00096, partly present):
6) 2-C-Methyl-D-erythritol 2,4-cyclodiphosphate <=> 1-Hydroxy-2-methyl-2-butenyl 4-diphosphate. 2-C-Methyl-D-erythritol 2,4-cyclodiphosphate + 2 Reduced ferredoxin <=> 1-Hydroxy-2-methyl-2-butenyl 4-diphosphate + H2O + 2 Oxidized ferredoxin (R08689, EC 1.17.7.1). Catalysed by (E)-4-hydroxy-3-methylbut-2-enyl-diphosphate synthase: ispG (DKK66_02340). Alternatively: 1-Hydroxy-2-methyl-2-butenyl 4-diphosphate + H2O + Oxidized flavodoxin <=> 2-C-Methyl-D-erythritol 2,4-cyclodiphosphate + Reduced flavodoxin (R10859, EC 1.17.7.3). Catalysed by (E)-4-hydroxy-3-methylbut-2-enyl-diphosphate synthase: ispG.
7) 1-Hydroxy-2-methyl-2-butenyl 4-diphosphate <=> Isopentenyl diphosphate. 1-Hydroxy-2-methyl-2-butenyl 4-diphosphate + 2 Reduced ferredoxin + 2 H+ <=> Isopentenyl diphosphate + 2 Oxidized ferredoxin + H2O (R05884, EC 1.17.7.4). Catalysed by 4-hydroxy-3-methylbut-2-en-1-yl diphosphate reductase: DKK66_11785.
8) Isopentenyl diphosphate <=> Dimethylallyl diphosphate. Reaction R01123. No gene is listed for this step.

Formaldehyde assimilation, serine pathway (module M00346, partly present):
1) Glycine <=> L-Serine. Reaction R00945 (glyA), as in step 4 of module M00975.
2) L-Serine <=> Hydroxypyruvate. Reaction R00588. No gene is listed for this step.
3) Hydroxypyruvate <=> D-Glycerate. D-Glycerate + NAD+ <=> Hydroxypyruvate + NADH + H+ (R01388, EC 1.1.1.29, 1.1.1.81). Catalysed by glycerate dehydrogenase: DKK66_04240; glyoxylate/hydroxypyruvate reductase: DKK66_03685.
4) D-Glycerate <=> 2-Phospho-D-glycerate. D-Glycerate + ATP <=> 2-Phospho-D-glycerate + ADP (R08572, EC 2.7.1.165). Catalysed by glycerate 2-kinase: DKK66_02570.
5) 2-Phospho-D-glycerate <=> Phosphoenolpyruvate. Reaction R00658 (DKK66_12525), as in step 9 of module M00001.
6) Phosphoenolpyruvate <=> Oxaloacetate. Reaction R00345 (DKK66_06850), as in step 3 of module M00173.
7) Oxaloacetate <=> (S)-Malate. Reaction R00342 (DKK66_03130), as in step 10 of module M00009.
8) (S)-Malate <=> L-Malyl-CoA. Reaction R01256. No gene is listed for this step.
9) L-Malyl-CoA <=> Glyoxylate. Reaction R00473. No gene is listed for this step.
10) Glyoxylate <=> Glycine. Reaction R00588. No gene is listed for this step.

Leucine degradation, leucine => acetoacetate + acetyl-CoA (module M00036, partly present):
1) L-Leucine <=> 4-Methyl-2-oxopentanoate. L-Leucine + 2-Oxoglutarate <=> 4-Methyl-2-oxopentanoate + L-Glutamate (R01090, EC 2.6.1.42). Catalysed by branched-chain amino acid aminotransferase: DKK66_15095.
2) 4-Methyl-2-oxopentanoate + Enzyme N6-(lipoyl)lysine => [Dihydrolipoyllysine-residue (2-methylpropanoyl)transferase] S-(3-methylbutanoyl)dihydrolipoyllysine. Reaction R07601 then R07602. No gene is listed for this step.
3) [Dihydrolipoyllysine-residue (2-methylpropanoyl)transferase] S-(3-methylbutanoyl)dihydrolipoyllysine <=> 3-Methylbutanoyl-CoA + Enzyme N6-(dihydrolipoyl)lysine. Reaction R04097. No gene is listed for this step.
4) Enzyme N6-(dihydrolipoyl)lysine <=> Enzyme N6-(lipoyl)lysine. Reaction R07618 (lpdA), as in step 6 of module M00009.
5) From the product of step 3: 3-Methylbutanoyl-CoA <=> 3-Methylcrotonyl-CoA. 3-Methylbutanoyl-CoA + FAD <=> 3-Methylcrotonyl-CoA + FADH2 (R04095, EC 1.3.8.4). Catalysed by isovaleryl-CoA dehydrogenase: DKK66_01710.
6) 3-Methylcrotonyl-CoA <=> 3-Methylglutaconyl-CoA. ATP + 3-Methylcrotonyl-CoA + HCO3- <=> ADP + Orthophosphate + 3-Methylglutaconyl-CoA (R04138, EC 6.4.1.4). Catalysed by 3-methylcrotonyl-CoA carboxylase alpha subunit: DKK66_01725; 3-methylcrotonyl-CoA carboxylase beta subunit: DKK66_01715.
7) 3-Methylglutaconyl-CoA <=> (S)-3-Hydroxy-3-methylglutaryl-CoA. (S)-3-Hydroxy-3-methylglutaryl-CoA <=> 3-Methylglutaconyl-CoA + H2O (R02085, EC 4.2.1.18). Catalysed by methylglutaconyl-CoA hydratase: DKK66_14455.
8) (S)-3-Hydroxy-3-methylglutaryl-CoA <=> Acetoacetate. (S)-3-Hydroxy-3-methylglutaryl-CoA <=> Acetyl-CoA + Acetoacetate (R01360, EC 4.1.3.4). Catalysed by hydroxymethylglutaryl-CoA lyase: DKK66_01730.

Arginine biosynthesis, glutamate => acetylcitrulline => arginine (module M00845, partly present):
1) L-Glutamate <=> N-Acetyl-L-glutamate. Acetyl-CoA + L-Glutamate <=> CoA + N-Acetyl-L-glutamate (R00259, EC 2.3.1.1). Catalysed by glutamate N-acetyltransferase / amino-acid N-acetyltransferase: argJ (DKK66_05025); amino-acid N-acetyltransferase: DKK66_03650; N-acetylglutamate synthase: DKK66_18340.
2) N-Acetyl-L-glutamate <=> N-Acetyl-L-glutamate 5-phosphate. ATP + N-Acetyl-L-glutamate <=> ADP + N-Acetyl-L-glutamate 5-phosphate (R02649, EC 2.7.2.8). Catalysed by acetylglutamate kinase: argB (DKK66_04935).
3) N-Acetyl-L-glutamate 5-phosphate <=> N-Acetyl-L-glutamate 5-semialdehyde. N-Acetyl-L-glutamate 5-semialdehyde + Orthophosphate + NADP+ <=> N-Acetyl-L-glutamate 5-phosphate + NADPH + H+ (R03443, EC 1.2.1.38). Catalysed by N-acetyl-gamma-glutamyl-phosphate reductase: DKK66_10440.
4) N-Acetyl-L-glutamate 5-semialdehyde <=> N-Acetylornithine. Reaction R02283. No gene is listed for this step.
5) N-Acetylornithine + Carbamoyl phosphate <=> N-Acetyl-L-citrulline. Reaction R07245. No gene is listed for this step.
6) N-Acetyl-L-citrulline <=> L-Citrulline. N-Acetyl-L-citrulline + H2O <=> Acetate + L-Citrulline (R09107, EC 3.5.1.16). Catalysed by acetylornithine deacetylase: argE (DKK66_16350), argE (DKK66_19430).
7) L-Citrulline + L-Aspartate <=> N-(L-Arginino)succinate. Reaction R01954 (DKK66_19625), as in step 2 of module M00844.
8) N-(L-Arginino)succinate <=> L-Arginine + Fumarate. Reaction R01086 (argH), as in step 3 of module M00844.

NAD biosynthesis, tryptophan => quinolinate => NAD (module M00912, partly present):
1) L-Tryptophan <=> L-Formylkynurenine. Reaction R00678. No gene is listed for this step.
2) L-Formylkynurenine <=> L-Kynurenine. L-Formylkynurenine + H2O <=> Formate + L-Kynurenine (R01959, EC 3.5.1.9). Catalysed by arylformamidase: DKK66_07185.
3) L-Kynurenine <=> 3-Hydroxy-L-kynurenine. Reaction R01960. No gene is listed for this step.
4) 3-Hydroxy-L-kynurenine <=> 3-Hydroxyanthranilate. 3-Hydroxy-L-kynurenine + H2O <=> 3-Hydroxyanthranilate + L-Alanine (R02668, EC 3.7.1.3). Catalysed by kynureninase: kynU (DKK66_14140).
5) 3-Hydroxyanthranilate <=> 2-Amino-3-carboxymuconate semialdehyde. 3-Hydroxyanthranilate + Oxygen <=> 2-Amino-3-carboxymuconate semialdehyde (R02665, EC 1.13.11.6). Catalysed by 3-hydroxyanthranilate 3,4-dioxygenase: nbaC (DKK66_07195).
6) 2-Amino-3-carboxymuconate semialdehyde <=> Quinolinate. Quinolinate + H2O <=> 2-Amino-3-carboxymuconate semialdehyde (R04293). Non-enzymatic.
7) Quinolinate <=> Nicotinate D-ribonucleotide. Reaction R03348 (DKK66_01990), as in step 3 of module M00115.
8) Nicotinate D-ribonucleotide <=> Deamino-NAD+. Reaction R03005 (DKK66_08500), as in step 4 of module M00115.
9) Deamino-NAD+ <=> NAD+. Reaction R00257 (DKK66_19255), as in step 5 of module M00115.

Ornithine biosynthesis, glutamate => ornithine (module M00028, partly present):
1) L-Glutamate <=> N-Acetyl-L-glutamate. Reaction R00259 (argJ, DKK66_03650, DKK66_18340), as in step 1 of module M00845.
2) N-Acetyl-L-glutamate <=> N-Acetyl-L-glutamate 5-phosphate. Reaction R02649 (argB), as in step 2 of module M00845.
3) N-Acetyl-L-glutamate 5-phosphate <=> N-Acetyl-L-glutamate 5-semialdehyde. Reaction R03443 (DKK66_10440), as in step 3 of module M00845.
4) N-Acetyl-L-glutamate 5-semialdehyde <=> N-Acetylornithine. Reaction R02283. No gene is listed for this step.
5) N-Acetylornithine <=> L-Ornithine. N-Acetylornithine + H2O <=> Acetate + L-Ornithine (R00669, EC 3.5.1.16). Catalysed by acetylornithine deacetylase: argE. Alternatively: N-Acetylornithine + L-Glutamate <=> L-Ornithine + N-Acetyl-L-glutamate (R02282, EC 2.3.1.35). Catalysed by glutamate N-acetyltransferase / amino-acid N-acetyltransferase: argJ.

Thiamine biosynthesis, prokaryotes, AIR (+ DXP/tyrosine) => TMP/TPP (module M00127, partly present):
1) Sulfur-carrier protein <=> Adenylyl-[sulfur-carrier protein]. Reaction R07459. No gene is listed for this step.
2) Adenylyl-[sulfur-carrier protein] <=> Thiocarboxy-[sulfur-carrier protein]. Reaction R07461. No gene is listed for this step.
3) New starting compound: L-Tyrosine <=> Iminoglycine. Reaction R10246. No gene is listed for this step.
4) 1-Deoxy-D-xylulose 5-phosphate + Iminoglycine + Thiocarboxy-[sulfur-carrier protein] <=> 2-[(2R,5Z)-2-Carboxy-4-methylthiazol-5(2H)-ylidene]ethyl phosphate. 1-Deoxy-D-xylulose 5-phosphate + Iminoglycine + Thiocarboxy-[sulfur-carrier protein] <=> 2-[(2R,5Z)-2-Carboxy-4-methylthiazol-5(2H)-ylidene]ethyl phosphate + Sulfur-carrier protein + 2 H2O (R10247, EC 2.8.1.10). Catalysed by thiazole synthase: DKK66_04140.
5) 2-[(2R,5Z)-2-Carboxy-4-methylthiazol-5(2H)-ylidene]ethyl phosphate <=> 2-(2-Carboxy-4-methylthiazol-5-yl)ethyl phosphate. Reaction R09977. No gene is listed for this step.
6) New starting compound: Aminoimidazole ribotide <=> 4-Amino-2-methyl-5-(phosphooxymethyl)pyrimidine. Aminoimidazole ribotide + S-Adenosyl-L-methionine <=> 4-Amino-2-methyl-5-(phosphooxymethyl)pyrimidine + 5'-Deoxyadenosine + L-Methionine + Formate + CO (R03472, EC 4.1.99.17). Catalysed by phosphomethylpyrimidine synthase: DKK66_07640.
7) 4-Amino-2-methyl-5-(phosphooxymethyl)pyrimidine <=> 4-Amino-5-hydroxymethyl-2-methylpyrimidine diphosphate. ATP + 4-Amino-2-methyl-5-(phosphooxymethyl)pyrimidine <=> ADP + 4-Amino-5-hydroxymethyl-2-methylpyrimidine diphosphate (R04509, EC 2.7.4.7). Catalysed by hydroxymethylpyrimidine/phosphomethylpyrimidine kinase: DKK66_07545.
8) 4-Amino-5-hydroxymethyl-2-methylpyrimidine diphosphate + 2-(2-Carboxy-4-methylthiazol-5-yl)ethyl phosphate <=> Thiamin monophosphate. 4-Amino-5-hydroxymethyl-2-methylpyrimidine diphosphate + 2-(2-Carboxy-4-methylthiazol-5-yl)ethyl phosphate <=> Thiamin monophosphate + Diphosphate + CO2 (R10712, EC 2.5.1.3). Catalysed by thiamine-phosphate pyrophosphorylase: DKK66_07550.
9) Thiamin monophosphate <=> Thiamin diphosphate. ATP + Thiamin monophosphate <=> ADP + Thiamin diphosphate (R00617, EC 2.7.4.16). Catalysed by thiamine-monophosphate kinase: thiL (DKK66_18215).

Tryptophan metabolism, tryptophan => kynurenine => 2-aminomuconate (module M00038, partly present):
1) L-Tryptophan <=> L-Formylkynurenine. Reaction R00678. No gene is listed for this step.
2) L-Formylkynurenine <=> L-Kynurenine. Reaction R01959 (DKK66_07185), as in step 2 of module M00912.
3) L-Kynurenine <=> 3-Hydroxy-L-kynurenine. Reaction R01960. No gene is listed for this step.
4) 3-Hydroxy-L-kynurenine <=> 3-Hydroxyanthranilate. Reaction R02668 (kynU), as in step 4 of module M00912.
5) 3-Hydroxyanthranilate <=> 2-Amino-3-carboxymuconate semialdehyde. Reaction R02665 (nbaC), as in step 5 of module M00912.
6) 2-Amino-3-carboxymuconate semialdehyde <=> 2-Aminomuconate semialdehyde. 2-Amino-3-carboxymuconate semialdehyde <=> 2-Aminomuconate semialdehyde + CO2 (R04323, EC 4.1.1.45). Catalysed by aminocarboxymuconate-semialdehyde decarboxylase: DKK66_07190.
7) 2-Aminomuconate semialdehyde <=> 2-Aminomuconate. 2-Aminomuconate semialdehyde + NAD+ + H2O <=> 2-Aminomuconate + H+ + NADH (R03889, EC 1.2.1.32). Catalysed by aminomuconate-semialdehyde/2-hydroxymuconate-6-semialdehyde dehydrogenase: DKK66_07230.

Pyridoxal phosphate biosynthesis, erythrose-4P => pyridoxal-P (module M00124, partly present):
1) D-Erythrose 4-phosphate <=> 4-Phospho-D-erythronate. Reaction R01825. No gene is listed for this step.
2) 4-Phospho-D-erythronate <=> 2-Oxo-3-hydroxy-4-phosphobutanoate. Reaction R04210. No gene is listed for this step.
3) 2-Oxo-3-hydroxy-4-phosphobutanoate <=> O-Phospho-4-hydroxy-L-threonine. O-Phospho-4-hydroxy-L-threonine + 2-Oxoglutarate <=> 2-Oxo-3-hydroxy-4-phosphobutanoate + L-Glutamate (R05085, EC 2.6.1.52). Catalysed by phosphoserine aminotransferase: DKK66_17255.
4) O-Phospho-4-hydroxy-L-threonine <=> 2-Amino-3-oxo-4-phosphonooxybutyrate. O-Phospho-4-hydroxy-L-threonine + NAD+ <=> 2-Amino-3-oxo-4-phosphonooxybutyrate + NADH + H+ (R05681, EC 1.1.1.262). Catalysed by 4-hydroxythreonine-4-phosphate dehydrogenase: pdxA (DKK66_05815).
5) 2-Amino-3-oxo-4-phosphonooxybutyrate <=> 3-Amino-2-oxopropyl phosphate. 2-Amino-3-oxo-4-phosphonooxybutyrate <=> 3-Amino-2-oxopropyl phosphate + CO2 (R07406, EC 1.1.1.262). Catalysed by 4-hydroxythreonine-4-phosphate dehydrogenase: pdxA.
6) 3-Amino-2-oxopropyl phosphate <=> Pyridoxine phosphate. 3-Amino-2-oxopropyl phosphate + 1-Deoxy-D-xylulose 5-phosphate <=> Pyridoxine phosphate + Orthophosphate + 2 H2O (R05838, EC 2.6.99.2). Catalysed by pyridoxine 5-phosphate synthase: DKK66_15720.
7) Pyridoxine phosphate <=> Pyridoxal phosphate. Pyridoxine phosphate + Oxygen <=> Hydrogen peroxide + Pyridoxal phosphate (R00278, EC 1.4.3.5). Catalysed by pyridoxamine 5'-phosphate oxidase: pdxH (DKK66_07275).

Pantothenate biosynthesis, valine/L-aspartate => pantothenate (module M00119, partly present):
1) L-Valine <=> 3-Methyl-2-oxobutanoic acid. Reaction R01214 (DKK66_15095), as in step 5 of module M00019.
2) 3-Methyl-2-oxobutanoic acid <=> 2-Dehydropantoate. 5,10-Methylenetetrahydrofolate + 3-Methyl-2-oxobutanoic acid + H2O <=> Tetrahydrofolate + 2-Dehydropantoate (R01226, EC 2.1.2.11). Catalysed by 3-methyl-2-oxobutanoate hydroxymethyltransferase: panB (DKK66_01935).
3) 2-Dehydropantoate <=> (R)-Pantoate. Reaction R02472. No gene is listed for this step.
4) New starting compound: L-Aspartate <=> beta-Alanine. L-Aspartate <=> beta-Alanine + CO2 (R00489, EC 4.1.1.11). Catalysed by aspartate 1-decarboxylase: DKK66_01925.
5) (R)-Pantoate + beta-Alanine <=> Pantothenate. ATP + (R)-Pantoate + beta-Alanine <=> AMP + Diphosphate + Pantothenate (R02473, EC 6.3.2.1). Catalysed by pantoate--beta-alanine ligase: DKK66_01930.

Denitrification, nitrate => nitrogen (module M00529, partly present):
1) Nitrate <=> Nitrite. Reaction R00798 (DKK66_13380, narH, DKK66_16650, narI), as in step 1 of module M00531.
2) Nitrite <=> Nitric oxide. Nitric oxide + H2O + Ferricytochrome c <=> Nitrite + Ferrocytochrome c + H+ (R00783, EC 1.7.2.1). Catalysed by nitrite reductase (NO-forming) / hydroxylamine reductase: DKK66_13250. Alternatively: Nitric oxide + H2O + Oxidized azurin <=> Nitrite + Reduced azurin + H+ (R00785, EC 1.7.2.1). Catalysed by nitrite reductase (NO-forming) / hydroxylamine reductase: DKK66_13250.
3) Nitric oxide <=> Nitrous oxide. 2 Nitric oxide + 2 Ferrocytochrome c + 2 H+ <=> Nitrous oxide + 2 Ferricytochrome c + H2O (R00294, EC 1.7.2.5). Catalysed by nitric oxide reductase subunit C: DKK66_13205; nitric oxide reductase subunit B: DKK66_13210.
4) Nitrous oxide <=> Nitrogen. Reaction R02804. No gene is listed for this step.

Purine degradation, xanthine => urea (module M00546, partly present):
1) Xanthine <=> Urate. Reaction R02103 or R02107. No gene is listed for this step.
2) Urate <=> 5-Hydroxyisourate. Reaction R02106 or R09514. No gene is listed for this step.
3) 5-Hydroxyisourate <=> 5-Hydroxy-2-oxo-4-ureido-2,5-dihydro-1H-imidazole-5-carboxylate. 5-Hydroxyisourate + H2O <=> 5-Hydroxy-2-oxo-4-ureido-2,5-dihydro-1H-imidazole-5-carboxylate (R06601, EC 3.5.2.17). Catalysed by 5-hydroxyisourate hydrolase: uraH (DKK66_11815).
4) 5-Hydroxy-2-oxo-4-ureido-2,5-dihydro-1H-imidazole-5-carboxylate <=> (S)-Allantoin. 5-Hydroxy-2-oxo-4-ureido-2,5-dihydro-1H-imidazole-5-carboxylate <=> (S)-Allantoin + CO2 (R06604, EC 4.1.1.97). Catalysed by 2-oxo-4-hydroxy-4-carboxy-5-ureidoimidazoline decarboxylase: uraD (DKK66_11825).
5) (S)-Allantoin <=> Allantoate. (S)-Allantoin + H2O <=> Allantoate (R02425, EC 3.5.2.5). Catalysed by allantoinase: puuE (DKK66_11820).
6) Allantoate <=> Urea. Allantoate + H2O <=> (S)-Ureidoglycolate + Urea (R02422, EC 3.5.3.4). Catalysed by allantoicase: alc (DKK66_11835), alc (DKK66_19045).

Ketone body biosynthesis, acetyl-CoA => acetoacetate/3-hydroxybutyrate/acetone (module M00088, partly present):
1) Acetyl-CoA <=> Acetoacetyl-CoA. Reaction R00238 (DKK66_00305, DKK66_13935, DKK66_14275, DKK66_00085), as in step 28 of module M00087.
2) Acetoacetyl-CoA + Acetyl-CoA <=> (S)-3-Hydroxy-3-methylglutaryl-CoA. Reaction R01978. No gene is listed for this step.
3) (S)-3-Hydroxy-3-methylglutaryl-CoA <=> Acetoacetate + Acetyl-CoA. Reaction R01360 (DKK66_01730), as in step 8 of module M00036.
4) Acetoacetate <=> (R)-3-Hydroxybutanoate. (R)-3-Hydroxybutanoate + NAD+ <=> Acetoacetate + NADH + H+ (R01361, EC 1.1.1.30). Catalysed by 3-hydroxybutyrate dehydrogenase: DKK66_03920, DKK66_13050.
5) From the product of step 3: Acetoacetate <=> Acetone. Acetoacetate <=> Acetone + CO2 (R01366, EC 4.1.1.4). Catalysed by acetoacetate decarboxylase: DKK66_13055.

Adenine ribonucleotide degradation, AMP => Urate (module M00958, partly present):
1) AMP <=> IMP. Reaction R00181. No gene is listed for this step.
2) IMP <=> Inosine. IMP + H2O <=> Inosine + Orthophosphate (R01126, EC 3.1.3.5). Catalysed by 5'/3'-nucleotidase: DKK66_10520.
3) From the substrate of step 1: AMP <=> Adenosine. AMP + H2O <=> Adenosine + Orthophosphate (R00183, EC 3.1.3.5). Catalysed by 5'/3'-nucleotidase: DKK66_10520.
4) Adenosine <=> Inosine. Adenosine + H2O <=> Inosine + Ammonia (R01560, EC 3.5.4.4). Catalysed by purine-nucleoside/S-methyl-5'-thioadenosine phosphorylase / adenosine deaminase: pgeF (DKK66_16930).
5) Inosine <=> Hypoxanthine. Inosine + Orthophosphate <=> Hypoxanthine + alpha-D-Ribose 1-phosphate (R01863, EC 2.4.2.1). Catalysed by purine-nucleoside phosphorylase: deoD (DKK66_10420); purine-nucleoside/S-methyl-5'-thioadenosine phosphorylase / adenosine deaminase: pgeF; purine/pyrimidine-nucleoside phosphorylase: DKK66_15255.
6) Hypoxanthine <=> Xanthine. Reaction R01768 or R01769. No gene is listed for this step.
7) Xanthine <=> Urate. Reaction R02103 or R02107. No gene is listed for this step.

Deferoxamine biosynthesis, lysine => deferoxamine E/B (module M01053, partly present):
1) L-Lysine <=> Cadaverine. Reaction R00462. No gene is listed for this step.
2) Cadaverine <=> N-Hydroxycadaverine. Cadaverine + FADH2 + Oxygen <=> N-Hydroxycadaverine + FAD + H2O (R13598, EC 1.14.13.-). Catalysed by putrescine/cadaverine/1,3-diaminopropane N-hydroxylase: DKK66_13300.
3) N-Hydroxycadaverine <=> N1-Hydroxy-N1-succinylcadaverine. N-Hydroxycadaverine + Succinyl-CoA <=> N1-Hydroxy-N1-succinylcadaverine + CoA (R13599, EC 2.3.1.-). Catalysed by hydroxycadaverine acyltransferase: DKK66_13310.
4) N1-Hydroxy-N1-succinylcadaverine <=> Desferrioxamine G1. 3 N1-Hydroxy-N1-succinylcadaverine + ATP <=> Desferrioxamine G1 + Diphosphate + AMP + H2O (R13601, EC 6.3.2.-). Catalysed by desferrioxamine E synthetase: DKK66_13315.
5) Desferrioxamine G1 <=> Desferrioxamine E. Desferrioxamine G1 + ATP <=> Desferrioxamine E + Diphosphate + AMP (R13602, EC 2.3.1.-). Catalysed by desferrioxamine E synthetase: DKK66_13315.
6) From the product of step 2: N-Hydroxycadaverine <=> N-Hydroxy-N-acetylcadaverine. N-Hydroxycadaverine + Acetyl-CoA <=> N-Hydroxy-N-acetylcadaverine + CoA (R13600). Catalysed by hydroxycadaverine acyltransferase: DKK66_13310.
7) N-Hydroxy-N-acetylcadaverine + N1-Hydroxy-N1-succinylcadaverine <=> Deferoxamine. Reaction R13603. No gene is listed for this step.

CDP-Tyv biosynthesis, Glc-1P => CDP-Par => CDP-Tyv (module M01029, partly present):
1) D-Glucose 1-phosphate <=> CDP-glucose. CTP + D-Glucose 1-phosphate <=> Diphosphate + CDP-glucose (R00956, EC 2.7.7.33). Catalysed by glucose-1-phosphate cytidylyltransferase: rfbF (DKK66_10215).
2) CDP-glucose <=> CDP-4-dehydro-6-deoxy-D-glucose. CDP-glucose <=> CDP-4-dehydro-6-deoxy-D-glucose + H2O (R02426, EC 4.2.1.45). Catalysed by CDP-glucose 4,6-dehydratase: rfbG (DKK66_10210).
3) CDP-4-dehydro-6-deoxy-D-glucose <=> CDP-4-dehydro-3,6-dideoxy-D-glucose. CDP-4-dehydro-3,6-dideoxy-D-glucose + NAD+ + H2O <=> CDP-4-dehydro-6-deoxy-D-glucose + NADH + H+ (R03391, EC 1.17.1.1). Catalysed by CDP-4-dehydro-6-deoxyglucose reductase, E3: DKK66_04215; CDP-4-dehydro-6-deoxyglucose reductase, E1: DKK66_10205. Alternatively: CDP-4-dehydro-3,6-dideoxy-D-glucose + NADP+ + H2O <=> CDP-4-dehydro-6-deoxy-D-glucose + NADPH + H+ (R03392, EC 1.17.1.1). Catalysed by CDP-4-dehydro-6-deoxyglucose reductase, E3: DKK66_04215; CDP-4-dehydro-6-deoxyglucose reductase, E1: DKK66_10205.
4) CDP-4-dehydro-3,6-dideoxy-D-glucose <=> CDP-3,6-dideoxy-D-glucose. Reaction R04265. No gene is listed for this step.
5) CDP-3,6-dideoxy-D-glucose <=> CDP-3,6-dideoxy-D-mannose. Reaction R04266. No gene is listed for this step.

UDP-ManNAc3NAcA biosynthesis, UDP-GlcNAc => UDP-ManNAc3NAcA (module M01035, partly present):
1) UDP-N-acetyl-alpha-D-glucosamine <=> UDP-N-acetyl-2-amino-2-deoxy-D-glucuronate. UDP-N-acetyl-alpha-D-glucosamine + 2 NAD+ + H2O <=> UDP-N-acetyl-2-amino-2-deoxy-D-glucuronate + 2 NADH + 2 H+ (R00421, EC 1.1.1.136). Catalysed by UDP-N-acetyl-D-glucosamine dehydrogenase: DKK66_05310.
2) UDP-N-acetyl-2-amino-2-deoxy-D-glucuronate <=> UDP-2-acetamido-2-deoxy-alpha-D-ribo-hex-3-uluronate. UDP-N-acetyl-2-amino-2-deoxy-D-glucuronate + NAD+ <=> UDP-2-acetamido-2-deoxy-alpha-D-ribo-hex-3-uluronate + NADH + H+ (R10140, EC 1.1.1.335). Catalysed by UDP-N-acetyl-2-amino-2-deoxyglucuronate dehydrogenase: DKK66_05305.
3) UDP-2-acetamido-2-deoxy-alpha-D-ribo-hex-3-uluronate <=> UDP-2-acetamido-3-amino-2,3-dideoxy-alpha-D-glucuronate. UDP-2-acetamido-2-deoxy-alpha-D-ribo-hex-3-uluronate + L-Glutamate <=> UDP-2-acetamido-3-amino-2,3-dideoxy-alpha-D-glucuronate + 2-Oxoglutarate (R10141, EC 2.6.1.98). Catalysed by UDP-2-acetamido-2-deoxy-ribo-hexuluronate aminotransferase: DKK66_05290.
4) UDP-2-acetamido-3-amino-2,3-dideoxy-alpha-D-glucuronate <=> UDP-2,3-diacetamido-2,3-dideoxy-alpha-D-glucuronate. Acetyl-CoA + UDP-2-acetamido-3-amino-2,3-dideoxy-alpha-D-glucuronate <=> CoA + UDP-2,3-diacetamido-2,3-dideoxy-alpha-D-glucuronate (R10100, EC 2.3.1.201). Catalysed by UDP-2-acetamido-3-amino-2,3-dideoxy-glucuronate N-acetyltransferase: DKK66_05295.
5) UDP-2,3-diacetamido-2,3-dideoxy-alpha-D-glucuronate <=> UDP-2,3-diacetamido-2,3-dideoxy-alpha-D-mannuronate. Reaction R09600. No gene is listed for this step.

GABA (gamma-Aminobutyrate) shunt (module M00027, partly present):
1) L-Glutamate <=> 4-Aminobutanoate. Reaction R00261. No gene is listed for this step.
2) 4-Aminobutanoate <=> Succinate semialdehyde. 4-Aminobutanoate + 2-Oxoglutarate <=> Succinate semialdehyde + L-Glutamate (R01648, EC 2.6.1.19). Catalysed by 4-aminobutyrate aminotransferase: gabT (DKK66_04960), gabT (DKK66_12165).
3) Succinate semialdehyde <=> Succinate. Succinate semialdehyde + NAD+ + H2O <=> Succinate + NADH + H+ (R00713, EC 1.2.1.16, 1.2.1.24). Catalysed by succinate-semialdehyde dehydrogenase / glutarate-semialdehyde dehydrogenase: DKK66_02130, DKK66_04965; succinate-semialdehyde dehydrogenase: DKK66_09865. Alternatively: Succinate semialdehyde + NADP+ + H2O <=> Succinate + NADPH + H+ (R00714, EC 1.2.1.16, 1.2.1.79). Catalysed by succinate-semialdehyde dehydrogenase / glutarate-semialdehyde dehydrogenase: DKK66_02130, DKK66_04965; succinate-semialdehyde dehydrogenase: DKK66_09865.

Methionine degradation (module M00035, partly present):
1) L-Methionine <=> S-Adenosyl-L-methionine. Orthophosphate + Diphosphate + S-Adenosyl-L-methionine <=> ATP + L-Methionine + H2O (R00177, EC 2.5.1.6). Catalysed by S-adenosylmethionine synthetase: DKK66_04455.
2) S-Adenosyl-L-methionine <=> S-Adenosyl-L-homocysteine. S-Adenosyl-L-methionine + DNA cytosine <=> S-Adenosyl-L-homocysteine + 5-Methylcytosine in DNA (R04858, EC 2.1.1.37). Catalysed by DNA (cytosine-5)-methyltransferase 1: DKK66_19220.
3) S-Adenosyl-L-homocysteine <=> L-Homocysteine. S-Adenosyl-L-homocysteine + H2O <=> Adenosine + L-Homocysteine (R00192, EC 3.13.2.1). Catalysed by adenosylhomocysteinase: DKK66_10290.
4) L-Serine + L-Homocysteine <=> L-Cystathionine. Reaction R01290. No gene is listed for this step.

GABA biosynthesis, prokaryotes, putrescine => GABA (module M00136, partly present):
1) Putrescine <=> gamma-L-Glutamylputrescine. Reaction R07414. No gene is listed for this step.
2) gamma-L-Glutamylputrescine <=> gamma-Glutamyl-gamma-aminobutyraldehyde. gamma-L-Glutamylputrescine + H2O + Oxygen <=> gamma-Glutamyl-gamma-aminobutyraldehyde + Ammonia + Hydrogen peroxide (R07415, EC 1.4.3.-). Catalysed by gamma-glutamylputrescine oxidase: DKK66_11075, DKK66_12930, DKK66_14475, DKK66_16380.
3) gamma-Glutamyl-gamma-aminobutyraldehyde <=> 4-(L-gamma-Glutamylamino)butanoate. gamma-Glutamyl-gamma-aminobutyraldehyde + NAD+ + H2O <=> 4-(L-gamma-Glutamylamino)butanoate + NADH + H+ (R07417, EC 1.2.1.99). Catalysed by 4-(gamma-glutamylamino)butanal dehydrogenase: DKK66_16320, DKK66_19595. Alternatively: gamma-Glutamyl-gamma-aminobutyraldehyde + NADP+ + H2O <=> 4-(L-gamma-Glutamylamino)butanoate + NADPH + H+ (R07418, EC 1.2.1.99). Catalysed by 4-(gamma-glutamylamino)butanal dehydrogenase: DKK66_16320, DKK66_19595.
4) 4-(L-gamma-Glutamylamino)butanoate <=> 4-Aminobutanoate. Reaction R07419. No gene is listed for this step.

Glucuronate degradation, glucuronate => pyruvate + glyceraldehyde-3P (module M00061, partly present):
1) D-Glucuronate <=> D-Fructuronate. Reaction R01482. No gene is listed for this step.
2) D-Fructuronate <=> D-Mannonate. D-Mannonate + NAD+ <=> D-Fructuronate + NADH + H+ (R02454, EC 1.1.1.57). Catalysed by fructuronate reductase: DKK66_01825.
3) D-Mannonate <=> 2-Dehydro-3-deoxy-D-gluconate. Reaction R05606. No gene is listed for this step.
4) 2-Dehydro-3-deoxy-D-gluconate <=> 2-Dehydro-3-deoxy-6-phospho-D-gluconate. ATP + 2-Dehydro-3-deoxy-D-gluconate <=> ADP + 2-Dehydro-3-deoxy-6-phospho-D-gluconate (R01541, EC 2.7.1.45). Catalysed by 2-dehydro-3-deoxygluconokinase: DKK66_10920.
5) 2-Dehydro-3-deoxy-6-phospho-D-gluconate <=> Pyruvate + D-Glyceraldehyde 3-phosphate. Reaction R05605 (DKK66_06725), as in step 4 of module M00008.

C1-unit interconversion, prokaryotes (module M00140, partly present):
1) Tetrahydrofolate <=> 5,10-Methylenetetrahydrofolate. Reaction R00945 (glyA), as in step 4 of module M00975.
2) 5,10-Methylenetetrahydrofolate <=> 5,10-Methenyltetrahydrofolate. 5,10-Methylenetetrahydrofolate + NADP+ <=> 5,10-Methenyltetrahydrofolate + NADPH (R01220, EC 1.5.1.5). Catalysed by methylenetetrahydrofolate dehydrogenase (NADP+) / methenyltetrahydrofolate cyclohydrolase: DKK66_13605.
3) 5,10-Methenyltetrahydrofolate <=> 10-Formyltetrahydrofolate. 5,10-Methenyltetrahydrofolate + H2O <=> 10-Formyltetrahydrofolate + H+ (R01655, EC 3.5.4.9). Catalysed by methylenetetrahydrofolate dehydrogenase (NADP+) / methenyltetrahydrofolate cyclohydrolase: DKK66_13605.
4) 10-Formyltetrahydrofolate <=> Tetrahydrofolate. Reaction R00943. No gene is listed for this step.

Isoleucine biosynthesis, pyruvate => 2-oxobutanoate (module M00535, partly present):
1) Pyruvate <=> (R)-2-Methylmalate. Reaction R07399. No gene is listed for this step.
2) (R)-2-Methylmalate <=> 2-Methylmaleate. (R)-2-Methylmalate <=> 2-Methylmaleate + H2O (R03896, EC 4.2.1.35). Catalysed by 3-isopropylmalate/(R)-2-methylmalate dehydratase large subunit: leuC; 3-isopropylmalate/(R)-2-methylmalate dehydratase small subunit: leuD.
3) 2-Methylmaleate <=> D-erythro-3-Methylmalate. 2-Methylmaleate + H2O <=> D-erythro-3-Methylmalate (R03898, EC 4.2.1.35). Catalysed by 3-isopropylmalate/(R)-2-methylmalate dehydratase large subunit: leuC; 3-isopropylmalate/(R)-2-methylmalate dehydratase small subunit: leuD.
4) D-erythro-3-Methylmalate <=> 2-Oxobutanoate. 2-Oxobutanoate + CO2 + NADH + H+ <=> D-erythro-3-Methylmalate + NAD+ (R00994, EC 1.1.1.85). Catalysed by 3-isopropylmalate dehydrogenase: leuB.

Hydroxyproline degradation, trans-4-hydroxy-L-proline => 2-oxoglutarate (module M00948, partly present):
1) Hydroxyproline <=> cis-4-Hydroxy-D-proline (R03296, EC 5.1.1.8). Catalysed by 4-hydroxyproline epimerase: DKK66_00820.
2) cis-4-Hydroxy-D-proline <=> 1-Pyrroline-4-hydroxy-2-carboxylate. Reaction R11428. No gene is listed for this step.
3) 1-Pyrroline-4-hydroxy-2-carboxylate <=> 2,5-Dioxopentanoate. 1-Pyrroline-4-hydroxy-2-carboxylate + H2O <=> 2,5-Dioxopentanoate + Ammonia (R02280, EC 3.5.4.22). Catalysed by 1-pyrroline-4-hydroxy-2-carboxylate deaminase: DKK66_00815.
4) 2,5-Dioxopentanoate <=> 2-Oxoglutarate. 2,5-Dioxopentanoate + NADP+ + H2O <=> 2-Oxoglutarate + NADPH + H+ (R00264, EC 1.2.1.26). Catalysed by 2,5-dioxopentanoate dehydrogenase: DKK66_00810.

Thiamine salvage pathway, HMP/HET => TMP (module M00899, partly present):
1) 5-(2-Hydroxyethyl)-4-methylthiazole <=> 4-Methyl-5-(2-phosphooxyethyl)thiazole. Reaction R04448. No gene is listed for this step.
2) New starting compound: 4-Amino-5-hydroxymethyl-2-methylpyrimidine <=> 4-Amino-2-methyl-5-(phosphooxymethyl)pyrimidine. ATP + 4-Amino-5-hydroxymethyl-2-methylpyrimidine <=> ADP + 4-Amino-2-methyl-5-(phosphooxymethyl)pyrimidine (R03471, EC 2.7.1.49). Catalysed by hydroxymethylpyrimidine/phosphomethylpyrimidine kinase: DKK66_07545.
3) 4-Amino-2-methyl-5-(phosphooxymethyl)pyrimidine <=> 4-Amino-5-hydroxymethyl-2-methylpyrimidine diphosphate. Reaction R04509 (DKK66_07545), as in step 7 of module M00127.
